One subsystem of GCF_042847175.1 (pascalaldo/bigg_models_data), a genome-scale metabolic model of an organism or community that the file does not name: 3 reactions and 3 genes.
The model file names no subsystems; reactions are grouped by the subsystem or pathway that their identifiers have in BiGG, VMH, KEGG or MetaCyc, so a group may be only a fragment of its pathway.

1. Alcohol dehydrogenase  glycerol  NADP, EC 1.1.1.2, 1.1.1.21, 1.1.1.372, 1.1.1.72
   D-Glyceraldehyde + H+ + NADPH <=> Glycerol + NADP+  (cytosol)
   Genes: CLOINNGCF_042847175_08390

2. Dihydroxyacetone kinase, EC 2.7.1.29
   ATP + Dihydroxyacetone => ADP + Dihydroxyacetone phosphate + H+  (cytosol)
   Genes: CLOINNGCF_042847175_10100

3. D-Glyceraldehyde dehydrogenase, EC 1.2.1.3
   D-Glyceraldehyde + H2O + NAD+ => (R)-Glycerate + 2 H+ + NADH  (cytosol)
   Genes: CLOINNGCF_042847175_07650

Genes: CLOINNGCF_042847175_08390, CLOINNGCF_042847175_10100, CLOINNGCF_042847175_07650

Subsystem: Glycerolipid metabolism